# Biosynthesis of secondary metabolites - Passer montanus (Eurasian tree sparrow) (part 1 of 2)
KEGG pathway pmoa01110
Organism: Passer montanus (Eurasian tree sparrow) (Eukaryotes > Animals > Birds > Passeriformes)
Genes are placed on KEGG's reference pathway by orthology. The organism may not use every step.
Class: Pathway map

[Heme biosynthesis, animals and fungi, glycine => heme (module M00868, complete in this genome)]
(1) Glycine <=> 5-Aminolevulinate. Succinyl-CoA + Glycine <=> 5-Aminolevulinate + CoA + CO2 (R00830, EC 2.3.1.37). Catalysed by 5-aminolevulinate synthase: ALAS1 (120495615).
(2) 5-Aminolevulinate <=> Porphobilinogen. 2 5-Aminolevulinate <=> Porphobilinogen + 2 H2O (R00036, EC 4.2.1.24). Catalysed by porphobilinogen synthase: ALAD (120507416).
(3) Porphobilinogen <=> Hydroxymethylbilane. 4 Porphobilinogen + H2O <=> Hydroxymethylbilane + 4 Ammonia (R00084, EC 2.5.1.61). Catalysed by hydroxymethylbilane synthase: HMBS (120508464).
(4) Hydroxymethylbilane <=> Uroporphyrinogen III. Hydroxymethylbilane <=> Uroporphyrinogen III + H2O (R03165, EC 4.2.1.75). Catalysed by uroporphyrinogen-III synthase: UROS (120512771).
(5) Uroporphyrinogen III <=> Coproporphyrinogen III. Uroporphyrinogen III <=> Coproporphyrinogen III + 4 CO2 (R03197, EC 4.1.1.37). Catalysed by uroporphyrinogen decarboxylase: UROD (120503312).
(6) Coproporphyrinogen III <=> Protoporphyrinogen IX. Coproporphyrinogen III + Oxygen <=> Protoporphyrinogen IX + 2 CO2 + 2 H2O (R03220, EC 1.3.3.3). Catalysed by coproporphyrinogen III oxidase: CPOX (120506321).
(7) Protoporphyrinogen IX <=> Protoporphyrin. Protoporphyrinogen IX + 3 Oxygen <=> Protoporphyrin + 3 Hydrogen peroxide (R03222, EC 1.3.3.4). Catalysed by protoporphyrinogen/coproporphyrinogen III oxidase: PPOX (120506564).
(8) Protoporphyrin <=> Heme. Protoporphyrin + Fe2+ <=> Heme + 2 H+ (R00310, EC 4.98.1.1). Catalysed by protoporphyrin/coproporphyrin ferrochelatase: FECH (120501736).

[C5 isoprenoid biosynthesis, mevalonate pathway (module M00095, complete in this genome)]
(1) Acetyl-CoA <=> Acetoacetyl-CoA. 2 Acetyl-CoA <=> CoA + Acetoacetyl-CoA (R00238, EC 2.3.1.16, 2.3.1.9). Catalysed by acetyl-CoA C-acetyltransferase: ACAT2 (120501362), ACAT1 (120506607); acetyl-CoA acyltransferase 2: ACAA2 (120513688); acetyl-CoA acyltransferase: HADHB (120502646); acetyl-CoA acyltransferase 1: ACAA1 (120510570).
(2) Acetoacetyl-CoA + Acetyl-CoA <=> (S)-3-Hydroxy-3-methylglutaryl-CoA. (S)-3-Hydroxy-3-methylglutaryl-CoA + CoA <=> Acetyl-CoA + H2O + Acetoacetyl-CoA (R01978, EC 2.3.3.10). Catalysed by hydroxymethylglutaryl-CoA synthase: HMGCS2 (120497599), HMGCS1 (120502365).
(3) (S)-3-Hydroxy-3-methylglutaryl-CoA <=> (R)-Mevalonate. (R)-Mevalonate + CoA + 2 NADP+ <=> (S)-3-Hydroxy-3-methylglutaryl-CoA + 2 NADPH + 2 H+ (R02082, EC 1.1.1.34). Catalysed by hydroxymethylglutaryl-CoA reductase (NADPH): HMGCR (120511968).
(4) (R)-Mevalonate <=> (R)-5-Phosphomevalonate. ATP + (R)-Mevalonate <=> ADP + (R)-5-Phosphomevalonate (R02245, EC 2.7.1.36). Catalysed by mevalonate kinase: MVK (120509735).
(5) (R)-5-Phosphomevalonate <=> (R)-5-Diphosphomevalonate. ATP + (R)-5-Phosphomevalonate <=> ADP + (R)-5-Diphosphomevalonate (R03245, EC 2.7.4.2). Catalysed by phosphomevalonate kinase: PMVK (120498909).
(6) (R)-5-Diphosphomevalonate <=> Isopentenyl diphosphate. ATP + (R)-5-Diphosphomevalonate <=> ADP + Orthophosphate + Isopentenyl diphosphate + CO2 (R01121, EC 4.1.1.33). Catalysed by diphosphomevalonate decarboxylase: MVD (120496260).
(7) Isopentenyl diphosphate <=> Dimethylallyl diphosphate (R01123, EC 5.3.3.2). Catalysed by isopentenyl-diphosphate Delta-isomerase: IDI1 (120503244).

[C10-C20 isoprenoid biosynthesis, non-plant eukaryotes (module M00367, complete in this genome)]
(1) Dimethylallyl diphosphate + Isopentenyl diphosphate <=> Geranyl diphosphate. Dimethylallyl diphosphate + Isopentenyl diphosphate <=> Diphosphate + Geranyl diphosphate (R01658, EC 2.5.1.1). Catalysed by farnesyl diphosphate synthase: FDPS (120498950); geranylgeranyl diphosphate synthase, type III: GGPS1 (120501116).
(2) Geranyl diphosphate + Isopentenyl diphosphate <=> trans,trans-Farnesyl diphosphate. Geranyl diphosphate + Isopentenyl diphosphate <=> Diphosphate + trans,trans-Farnesyl diphosphate (R02003, EC 2.5.1.10). Catalysed by farnesyl diphosphate synthase: FDPS; geranylgeranyl diphosphate synthase, type III: GGPS1.
(3) trans,trans-Farnesyl diphosphate + Isopentenyl diphosphate <=> Geranylgeranyl diphosphate. trans,trans-Farnesyl diphosphate + Isopentenyl diphosphate <=> Diphosphate + Geranylgeranyl diphosphate (R02061, EC 2.5.1.29). Catalysed by geranylgeranyl diphosphate synthase, type III: GGPS1.

[Ergocalciferol biosynthesis, FPP => ergosterol/ergocalciferol (module M00102, partly present)]
(1) trans,trans-Farnesyl diphosphate <=> Presqualene diphosphate. 2 trans,trans-Farnesyl diphosphate <=> Diphosphate + Presqualene diphosphate (R00702, EC 2.5.1.21). Catalysed by farnesyl-diphosphate farnesyltransferase: FDFT1 (120496833).
(2) Presqualene diphosphate <=> Squalene. Presqualene diphosphate + NADPH + H+ <=> Diphosphate + Squalene + NADP+ (R02872, EC 2.5.1.21). Catalysed by farnesyl-diphosphate farnesyltransferase: FDFT1.
(3) Squalene <=> (S)-2,3-Epoxysqualene. Squalene + Oxygen + [Reduced NADPH---hemoprotein reductase] <=> (S)-2,3-Epoxysqualene + [Oxidized NADPH---hemoprotein reductase] + H2O (R02874, EC 1.14.14.17). Catalysed by squalene monooxygenase: SQLE (120505198).
(4) (S)-2,3-Epoxysqualene <=> Lanosterol (R03199, EC 5.4.99.7). Catalysed by lanosterol synthase: LSS (120511549).
(5) Lanosterol <=> 4,4-Dimethyl-5alpha-cholesta-8,14,24-trien-3beta-ol. Lanosterol + 3 [Reduced NADPH---hemoprotein reductase] + 3 Oxygen <=> 4,4-Dimethyl-5alpha-cholesta-8,14,24-trien-3beta-ol + Formate + 3 [Oxidized NADPH---hemoprotein reductase] + 4 H2O (R05640, EC 1.14.14.154). Catalysed by sterol 14alpha-demethylase: 120504063.
(6) 4,4-Dimethyl-5alpha-cholesta-8,14,24-trien-3beta-ol <=> 14-Demethyllanosterol. 14-Demethyllanosterol + NADP+ <=> 4,4-Dimethyl-5alpha-cholesta-8,14,24-trien-3beta-ol + NADPH + H+ (R05639, EC 1.3.1.70). Catalysed by Delta14-sterol reductase: 120496543; Delta14-sterol reductase (lamin-B receptor): LBR (120505974).
(7) 14-Demethyllanosterol <=> 4alpha-Methylzymosterol-4-carboxylate. 14-Demethyllanosterol + 6 Ferrocytochrome b5 + 3 Oxygen + 6 H+ <=> 4alpha-Methylzymosterol-4-carboxylate + 6 Ferricytochrome b5 + 4 H2O (R07509, EC 1.14.18.9). Catalysed by methylsterol monooxygenase: MSMO1 (120498002).
(8) 4alpha-Methylzymosterol-4-carboxylate <=> 3-Keto-4-methylzymosterol. 4alpha-Methylzymosterol-4-carboxylate + NADP+ <=> 3-Keto-4-methylzymosterol + NADPH + H+ + CO2 (R07494, EC 1.1.1.170). Catalysed by sterol-4alpha-carboxylate 3-dehydrogenase (decarboxylating): NSDHL (120512703).
(9) 3-Keto-4-methylzymosterol <=> 4alpha-Methylzymosterol. 3-Keto-4-methylzymosterol + NADPH + H+ <=> 4alpha-Methylzymosterol + NADP+ (R07495, EC 1.1.1.270). Catalysed by 17beta-estradiol 17-dehydrogenase / 3beta-hydroxysteroid 3-dehydrogenase: HSD17B7 (120497588).
(10) 4alpha-Methylzymosterol <=> 4alpha-Carboxy-5alpha-cholesta-8,24-dien-3beta-ol. 4alpha-Methylzymosterol + 6 Ferrocytochrome b5 + 3 Oxygen + 6 H+ <=> 4alpha-Carboxy-5alpha-cholesta-8,24-dien-3beta-ol + 6 Ferricytochrome b5 + 4 H2O (R12403, EC 1.14.18.9). Catalysed by methylsterol monooxygenase: MSMO1.
(11) 4alpha-Carboxy-5alpha-cholesta-8,24-dien-3beta-ol <=> Zymosterone. 4alpha-Carboxy-5alpha-cholesta-8,24-dien-3beta-ol + NADP+ <=> Zymosterone + NADPH + H+ + CO2 (R12404, EC 1.1.1.170). Catalysed by sterol-4alpha-carboxylate 3-dehydrogenase (decarboxylating): NSDHL.
(12) Zymosterone <=> Zymosterol. Zymosterone + NADPH + H+ <=> Zymosterol + NADP+ (R12405, EC 1.1.1.270). Catalysed by 17beta-estradiol 17-dehydrogenase / 3beta-hydroxysteroid 3-dehydrogenase: HSD17B7.
(13) Zymosterol <=> Fecosterol. Reaction R04427. No gene is listed for this step.
(14) Fecosterol => Episterol. Reaction R07497. No gene is listed for this step.
(15) Episterol <=> 5-Dehydroepisterol. Reaction R07491. No gene is listed for this step.
(16) 5-Dehydroepisterol <=> Ergosta-5,7,22,24(28)-tetraen-3beta-ol. Reaction R07506. No gene is listed for this step.
(17) Ergosta-5,7,22,24(28)-tetraen-3beta-ol <=> Ergosterol. Reaction R05641. No gene is listed for this step.
(18) Ergosterol => Vitamin D2. Ergosterol + hn <=> Vitamin D2 (R03677). Non-enzymatic.

[Photorespiration (module M00532, partly present)]
(1) D-Ribulose 1,5-bisphosphate <=> 2-Phosphoglycolate + 3-Phospho-D-glycerate. Reaction R03140. No gene is listed for this step.
(2) 2-Phosphoglycolate <=> Glycolate. 2-Phosphoglycolate + H2O <=> Glycolate + Orthophosphate (R01334, EC 3.1.3.18). Catalysed by phosphoglycolate phosphatase: PGP (120512957).
(3) Glycolate + Oxygen <=> Glyoxylate + Hydrogen peroxide (R00475, EC 1.1.3.15). Catalysed by (S)-2-hydroxy-acid oxidase: HAO1 (120505924), HAO2 (120506514).
(4) Hydrogen peroxide <=> Oxygen. 2 Hydrogen peroxide <=> Oxygen + 2 H2O (R00009, EC 1.11.1.6). Catalysed by catalase: CAT (120499597).
(5) From the product of step 3: Glyoxylate + L-Glutamate <=> 2-Oxoglutarate + Glycine. Glycine + 2-Oxoglutarate <=> Glyoxylate + L-Glutamate (R00372, EC 2.6.1.44). Catalysed by alanine-glyoxylate transaminase / (R)-3-amino-2-methylpropionate-pyruvate transaminase: AGXT2 (120502503); alanine-glyoxylate transaminase / serine-glyoxylate transaminase / serine-pyruvate transaminase: AGXT (120511209).
* Alternative to step 5: Glyoxylate => Glycine. L-Alanine + Glyoxylate <=> Pyruvate + Glycine (R00369, EC 2.6.1.44). Catalysed by alanine-glyoxylate transaminase / (R)-3-amino-2-methylpropionate-pyruvate transaminase: AGXT2; alanine-glyoxylate transaminase / serine-glyoxylate transaminase / serine-pyruvate transaminase: AGXT.
(6) Glycine <=> L-Serine. 5,10-Methylenetetrahydrofolate + Glycine + H2O <=> Tetrahydrofolate + L-Serine (R00945, EC 2.1.2.1). Catalysed by glycine hydroxymethyltransferase: SHMT2 (120499461), SHMT1 (120512943).
(7) L-Serine + Glyoxylate <=> Hydroxypyruvate + Glycine (R00588, EC 2.6.1.45). Catalysed by alanine-glyoxylate transaminase / serine-glyoxylate transaminase / serine-pyruvate transaminase: AGXT.
(8) Hydroxypyruvate <=> D-Glycerate. D-Glycerate + NAD+ <=> Hydroxypyruvate + NADH + H+ (R01388, EC 1.1.1.81). Catalysed by glyoxylate/hydroxypyruvate reductase: GRHPR (120501765). Alternatively: D-Glycerate + NADP+ <=> Hydroxypyruvate + NADPH + H+ (R01392, EC 1.1.1.79, 1.1.1.81). Catalysed by glyoxylate/hydroxypyruvate reductase: GRHPR.
(9) D-Glycerate <=> 3-Phospho-D-glycerate. Reaction R01514. No gene is listed for this step.
(10) From the product of step 7: Glycine <=> Ammonia. Glycine + Tetrahydrofolate + NAD+ <=> 5,10-Methylenetetrahydrofolate + Ammonia + CO2 + NADH + H+ (R01221, EC 1.4.1.27). Catalysed by glycine cleavage system P protein (glycine dehydrogenase): GLDC (120512083); dihydrolipoyl dehydrogenase: DLD (120498127); glycine cleavage system T protein (aminomethyltransferase): AMT (120495693); glycine cleavage system H protein: GCSH (120508160).

[Ornithine-ammonia cycle (module M00978, partly present)]
(1) Ammonia <=> L-Glutamine. ATP + L-Glutamate + Ammonia <=> ADP + Orthophosphate + L-Glutamine (R00253, EC 6.3.1.2). Catalysed by glutamine synthetase: 120507514, GLUL (120512244).
(2) L-Glutamine <=> Carbamoyl phosphate. 2 ATP + L-Glutamine + HCO3- + H2O <=> 2 ADP + Orthophosphate + L-Glutamate + Carbamoyl phosphate (R00575, EC 6.3.5.5). Catalysed by carbamoyl-phosphate synthase / aspartate carbamoyltransferase / dihydroorotase: CAD (120502873).
(3) Carbamoyl phosphate <=> L-Citrulline. Carbamoyl phosphate + L-Ornithine <=> Orthophosphate + L-Citrulline (R01398, EC 2.1.3.3). Catalysed by ornithine carbamoyltransferase: OTC (120511805).
(4) L-Citrulline <=> N-(L-Arginino)succinate. ATP + L-Citrulline + L-Aspartate <=> AMP + Diphosphate + N-(L-Arginino)succinate (R01954, EC 6.3.4.5). Catalysed by argininosuccinate synthase: ASS1 (120507492).
(5) N-(L-Arginino)succinate <=> L-Arginine. N-(L-Arginino)succinate <=> Fumarate + L-Arginine (R01086, EC 4.3.2.1). Catalysed by argininosuccinate lyase: 120507863, 120507867.
(6) L-Arginine <=> CO2 + Ammonia. Reaction R13308. No gene is listed for this step.

[Glyoxylate cycle (module M00012, partly present)]
(1) Acetyl-CoA + Oxaloacetate <=> Citrate. Citrate + CoA <=> Acetyl-CoA + H2O + Oxaloacetate (R00351, EC 2.3.3.1). Catalysed by citrate synthase: CS (120505748).
(2) Citrate <=> cis-Aconitate. Citrate <=> cis-Aconitate + H2O (R01325, EC 4.2.1.3). Catalysed by aconitate hydratase: ACO2 (120510012), ACO1 (120513583).
(3) cis-Aconitate <=> Isocitrate. Isocitrate <=> cis-Aconitate + H2O (R01900, EC 4.2.1.3). Catalysed by aconitate hydratase: ACO2, ACO1.
(4) Isocitrate <=> Glyoxylate. Reaction R00479. No gene is listed for this step.
(5) Acetyl-CoA + Glyoxylate => (S)-Malate. Reaction R00472 or R00473 then R10612. No gene is listed for this step.
(6) (S)-Malate <=> Oxaloacetate. (S)-Malate + NAD+ <=> Oxaloacetate + NADH + H+ (R00342, EC 1.1.1.37). Catalysed by malate dehydrogenase: MDH1 (120506819); malate dehydrogenase: MDH2 (120507832).

[Further reactions]
* Obtusifoliol <=> 4alpha-Methyl-5alpha-ergosta-8,14,24(28)-trien-3beta-ol. Obtusifoliol + 3 [Reduced NADPH---hemoprotein reductase] + 3 Oxygen <=> 4alpha-Methyl-5alpha-ergosta-8,14,24(28)-trien-3beta-ol + Formate + 3 [Oxidized NADPH---hemoprotein reductase] + 4 H2O (R05731, EC 1.14.14.154). Catalysed by sterol 14alpha-demethylase: 120504063.
* 4alpha-Methyl-5alpha-ergosta-8,14,24(28)-trien-3beta-ol <=> 4alpha-Methylfecosterol. 4alpha-Methyl-5alpha-ergosta-8,14,24(28)-trien-3beta-ol + NADPH + H+ <=> 4alpha-Methylfecosterol + NADP+ (R07483, EC 1.3.1.70). Catalysed by Delta14-sterol reductase: 120496543.
* 5-Dehydroavenasterol <=> Isofucosterol (R07487, EC 1.3.1.21). Catalysed by 7-dehydrocholesterol reductase: DHCR7 (120509922).
* Isofucosterol <=> beta-Sitosterol. Isofucosterol + NADPH + H+ <=> beta-Sitosterol + NADP+ (R07488, EC 1.3.1.-). Catalysed by Delta24-sterol reductase: DHCR24 (120503259).
* 5-Dehydroepisterol <=> 24-Methylenecholesterol (R07492, EC 1.3.1.21). Catalysed by 7-dehydrocholesterol reductase: DHCR7.
* 24-Methylenecholesterol <=> Campesterol. 24-Methylenecholesterol + NADPH + H+ <=> Campesterol + NADP+ (R07493, EC 1.3.1.-). Catalysed by Delta24-sterol reductase: DHCR24.
* OPC8-CoA <=> trans-2-Enoyl-OPC8-CoA. OPC8-CoA + FAD <=> trans-2-Enoyl-OPC8-CoA + FADH2 (R07888, EC 1.3.3.6). Catalysed by acyl-CoA oxidase: ACOX1 (120505597), ACOX3 (120511600).
* 3-Oxo-OPC8-CoA <=> OPC6-CoA. OPC6-CoA + Acetyl-CoA <=> CoA + 3-Oxo-OPC8-CoA (R07891, EC 2.3.1.16). Catalysed by acetyl-CoA acyltransferase 1: ACAA1.
* OPC6-CoA <=> trans-2-Enoyl-OPC6-CoA. OPC6-CoA + FAD <=> trans-2-Enoyl-OPC6-CoA + FADH2 (R07892, EC 1.3.3.6). Catalysed by acyl-CoA oxidase: ACOX1, ACOX3.
* 3-Oxo-OPC6-CoA <=> OPC4-CoA. OPC4-CoA + Acetyl-CoA <=> CoA + 3-Oxo-OPC6-CoA (R07895, EC 2.3.1.16). Catalysed by acetyl-CoA acyltransferase 1: ACAA1.
* OPC4-CoA <=> trans-2-Enoyl-OPC4-CoA. OPC4-CoA + FAD <=> trans-2-Enoyl-OPC4-CoA + FADH2 (R07896, EC 1.3.3.6). Catalysed by acyl-CoA oxidase: ACOX1, ACOX3.
* 3-Oxo-OPC4-CoA <=> (+)-7-Isojasmonic acid CoA. (+)-7-Isojasmonic acid CoA + Acetyl-CoA <=> CoA + 3-Oxo-OPC4-CoA (R07899, EC 2.3.1.16). Catalysed by acetyl-CoA acyltransferase 1: ACAA1.
* 3-Methyl-2-oxobutanoic acid <=> L-Valine. L-Valine + 2-Oxoglutarate <=> 3-Methyl-2-oxobutanoic acid + L-Glutamate (R01214, EC 2.6.1.42). Catalysed by branched-chain amino acid aminotransferase: BCAT1 (120497131).
* (S)-3-Methyl-2-oxopentanoic acid <=> L-Isoleucine. L-Isoleucine + 2-Oxoglutarate <=> (S)-3-Methyl-2-oxopentanoic acid + L-Glutamate (R02199, EC 2.6.1.42). Catalysed by branched-chain amino acid aminotransferase: BCAT1.
* L-Glutamate <=> L-Glutamyl-tRNA(Glu). tRNA(Glu) + L-Glutamate + ATP <=> L-Glutamyl-tRNA(Glu) + Diphosphate + AMP (R05578, EC 6.1.1.17). Catalysed by glutamyl-tRNA synthetase: EARS2 (120513233); bifunctional glutamyl/prolyl-tRNA synthetase: EPRS1 (120498857).
* alpha-D-Sedoheptulopyranose 7-phosphate <=> 2-epi-5-epi-Valiolone. alpha-D-Sedoheptulopyranose 7-phosphate <=> 2-epi-5-epi-Valiolone + Orthophosphate (R10937, EC 4.2.3.152). Catalysed by 2-epi-5-epi-valiolone synthase: 120514101.
* Riboflavin <=> FMN. ATP + Riboflavin <=> ADP + FMN (R00549, EC 2.7.1.26). Catalysed by riboflavin kinase: RFK (120512014).
* FMN <=> FAD. ATP + FMN <=> Diphosphate + FAD (R00161, EC 2.7.7.2). Catalysed by FAD synthetase: FLAD1 (120498884).
* 4-Hydroxybenzoate + all-trans-Polyprenyl diphosphate <=> 4-Hydroxy-3-polyprenylbenzoate. all-trans-Polyprenyl diphosphate + 4-Hydroxybenzoate <=> 4-Hydroxy-3-polyprenylbenzoate + Diphosphate (R05000, EC 2.5.1.39). Catalysed by 4-hydroxybenzoate polyprenyltransferase: COQ2 (120496047).
* 2-Methoxy-6-all-trans-polyprenyl-1,4-benzoquinol <=> 5-Methoxy-2-methyl-3-(all-trans-polyprenyl)benzene-1,4-diol. S-Adenosyl-L-methionine + 2-Methoxy-6-all-trans-polyprenyl-1,4-benzoquinol <=> S-Adenosyl-L-homocysteine + 5-Methoxy-2-methyl-3-(all-trans-polyprenyl)benzene-1,4-diol (R09737, EC 2.1.1.201). Catalysed by 2-methoxy-6-polyprenyl-1,4-benzoquinol methylase: COQ5 (120510285).
* 5-Methoxy-2-methyl-3-(all-trans-polyprenyl)benzene-1,4-diol <=> 3-Demethylubiquinol. 5-Methoxy-2-methyl-3-(all-trans-polyprenyl)benzene-1,4-diol + Reduced acceptor + Oxygen <=> 3-Demethylubiquinol + Acceptor + H2O (R12067, EC 1.14.99.60). Catalysed by 3-demethoxyubiquinol 3-hydroxylase: COQ7 (120513256).
* D-Fructose 6-phosphate <=> D-Mannose 6-phosphate. D-Mannose 6-phosphate <=> D-Fructose 6-phosphate (R00772, EC 5.3.1.8). Catalysed by mannose-6-phosphate isomerase: MPI (120512924).
* D-Mannose 6-phosphate <=> D-Mannose 1-phosphate (R01818, EC 5.4.2.8). Catalysed by phosphomannomutase: PMM1 (120509955), PMM2 (120513020).
* D-Mannose 1-phosphate <=> GDP-mannose. GTP + D-Mannose 1-phosphate <=> Diphosphate + GDP-mannose (R00885, EC 2.7.7.13). Catalysed by mannose-1-phosphate guanylyltransferase: GMPPB (120495758), GMPPA (120496847).
* L-Methionine <=> S-Adenosyl-L-methionine. Orthophosphate + Diphosphate + S-Adenosyl-L-methionine <=> ATP + L-Methionine + H2O (R00177, EC 2.5.1.6). Catalysed by S-adenosylmethionine synthetase: MAT2B (120498566), MAT2A (120505022), MAT1A (120507276).
* L-Tryptophan <=> Tryptamine. L-Tryptophan <=> Tryptamine + CO2 (R00685, EC 4.1.1.105, 4.1.1.28). Catalysed by aromatic-L-amino-acid/L-tryptophan decarboxylase: DDC (120504926).
* Amylose <=> Starch (R02110, EC 2.4.1.18). Catalysed by 1,4-alpha-glucan branching enzyme: GBE1 (120504077).
* L-Aspartate <=> beta-Alanine. L-Aspartate <=> beta-Alanine + CO2 (R00489, EC 4.1.1.11, 4.1.1.15). Catalysed by glutamate decarboxylase: GAD1 (120497629), GAD2 (120502129); sulfinoalanine decarboxylase / aspartate 1-decarboxylase: CSAD (120500603), GADL1 (120503031).
* dTDP-glucose <=> dTDP-4-oxo-6-deoxy-D-glucose. dTDP-glucose <=> dTDP-4-oxo-6-deoxy-D-glucose + H2O (R06513, EC 4.2.1.46). Catalysed by dTDP-glucose 4,6-dehydratase: TGDS (120512328).
* Phenylpyruvate <=> L-Phenylalanine. L-Phenylalanine + 2-Oxoglutarate <=> Phenylpyruvate + L-Glutamate (R00694, EC 2.6.1.1, 2.6.1.5). Catalysed by tyrosine aminotransferase: TAT (120496190); aspartate aminotransferase, cytoplasmic: GOT1 (120502110); aspartate aminotransferase, mitochondrial: GOT2 (120508053).
* 24-Methylenecholesterol <=> 24-epi-Campesterol. 24-Methylenecholesterol + NADPH + H+ <=> 24-epi-Campesterol + NADP+ (R11096, EC 1.3.1.-). Catalysed by Delta24-sterol reductase: DHCR24.
* trans,trans-Farnesyl diphosphate <=> ditrans,polycis-Polyprenyl diphosphate. trans,trans-Farnesyl diphosphate + n Isopentenyl diphosphate <=> ditrans,polycis-Polyprenyl diphosphate + n Diphosphate (R05556, EC 2.5.1.87). Catalysed by ditrans,polycis-polyprenyl diphosphate synthase: DHDDS (120513868); dehydrodolichyl diphosphate syntase complex subunit NUS1: NUS1 (120512828).
* trans,trans-Farnesyl diphosphate <=> all-trans-Decaprenyl diphosphate. trans,trans-Farnesyl diphosphate + 7 Isopentenyl diphosphate <=> all-trans-Decaprenyl diphosphate + 7 Diphosphate (R09249, EC 2.5.1.91). Catalysed by decaprenyl-diphosphate synthase subunit 1: PDSS1 (120502614); decaprenyl-diphosphate synthase subunit 2: PDSS2 (120510887).
* trans,trans-Farnesyl diphosphate <=> S-Farnesyl protein. trans,trans-Farnesyl diphosphate + Protein-cysteine <=> S-Farnesyl protein + Diphosphate (R09844, EC 2.5.1.58). Catalysed by protein farnesyltransferase subunit beta: 120503647; protein farnesyltransferase/geranylgeranyltransferase type-1 subunit alpha: FNTA (120509478).
* S-Farnesyl protein <=> Protein C-terminal S-farnesyl-L-cysteine. S-Farnesyl protein + H2O <=> Protein C-terminal S-farnesyl-L-cysteine + Peptide (R09845, EC 3.4.24.84). Catalysed by STE24 endopeptidase: ZMPSTE24 (120511760).
* Protein C-terminal S-farnesyl-L-cysteine <=> Protein C-terminal S-farnesyl-L-cysteine methyl ester. S-Adenosyl-L-methionine + Protein C-terminal S-farnesyl-L-cysteine <=> S-Adenosyl-L-homocysteine + Protein C-terminal S-farnesyl-L-cysteine methyl ester (R04496, EC 2.1.1.100). Catalysed by protein-S-isoprenylcysteine O-methyltransferase: ICMT (120511058).
* Farnesylcysteine <=> 2-trans,6-trans-Farnesal. Farnesylcysteine + Oxygen + H2O <=> 2-trans,6-trans-Farnesal + L-Cysteine + Hydrogen peroxide (R09562, EC 1.8.3.5, 1.8.3.6). Catalysed by prenylcysteine oxidase / farnesylcysteine lyase: PCYOX1 (120499138).
* Lanosterol <=> 4,4-Dimethyl-5alpha-cholesta-8,14,24-trien-3beta-ol. Lanosterol + 6 Reduced ferredoxin + 6 H+ + 3 Oxygen <=> 4,4-Dimethyl-5alpha-cholesta-8,14,24-trien-3beta-ol + Formate + 6 Oxidized ferredoxin + 4 H2O (R12323, EC 1.14.15.36). Catalysed by sterol 14alpha-demethylase: 120504063.
* Zymosterol <=> 5alpha-Cholest-8-en-3beta-ol. Zymosterol + NADPH + H+ <=> 5alpha-Cholest-8-en-3beta-ol + NADP+ (R07498, EC 1.3.1.72). Catalysed by Delta24-sterol reductase: DHCR24.
* Acyl-carrier protein + Malonyl-CoA <=> Malonyl-[acyl-carrier protein]. Malonyl-CoA + Acyl-carrier protein <=> CoA + Malonyl-[acyl-carrier protein] (R01626, EC 2.3.1.39). Catalysed by [acyl-carrier-protein] S-malonyltransferase: MCAT (120507993).
* Acetyl-CoA + Oxaloacetate <=> Citrate. ATP + Citrate + CoA <=> ADP + Orthophosphate + Acetyl-CoA + Oxaloacetate (R00352, EC 2.3.3.8). Catalysed by ATP citrate (pro-S)-lyase: ACLY (120496574).
* Acetyl-CoA <=> Malonyl-CoA. ATP + Acetyl-CoA + HCO3- <=> ADP + Orthophosphate + Malonyl-CoA (R00742, EC 6.4.1.2). Catalysed by acetyl-CoA carboxylase / biotin carboxylase 2: ACACB (120509538); acetyl-CoA carboxylase / biotin carboxylase 1: ACACA (120507763).
* Acetaldehyde <=> Acetate. Acetaldehyde + NAD+ + H2O <=> Acetate + NADH + H+ (R00710, EC 1.2.1.3). Catalysed by aldehyde dehydrogenase (NAD+): 120507694, ALDH3A2 (120507706), ALDH2 (120509795); aldehyde dehydrogenase family 9 member A1: ALDH9A1 (120512203); aldehyde dehydrogenase family 7 member A1: ALDH7A1 (120513570).
* Acetate <=> Acetyl-CoA. ATP + Acetate + CoA <=> AMP + Diphosphate + Acetyl-CoA (R00235, EC 6.2.1.1). Catalysed by acetyl-CoA synthetase: ACSS1 (120500920), ACSS2 (120511284).
* Propanoyl-CoA + Acetyl-CoA <=> 2-Methylacetoacetyl-CoA. Propanoyl-CoA + Acetyl-CoA <=> CoA + 2-Methylacetoacetyl-CoA (R00927, EC 2.3.1.16). Catalysed by acetyl-CoA acyltransferase 2: ACAA2; acetyl-CoA acyltransferase: HADHB; acetyl-CoA acyltransferase 1: ACAA1.
* cis-beta-D-Glucosyl-2-hydroxycinnamate <=> cis-2-Hydroxycinnamate. cis-beta-D-Glucosyl-2-hydroxycinnamate + H2O <=> cis-2-Hydroxycinnamate + D-Glucose (R04998, EC 3.2.1.21). Catalysed by beta-glucosidase: 120511710.
* Acetaldehyde <=> Acetate. Acetaldehyde + NADP+ + H2O <=> Acetate + NADPH + H+ (R00711, EC 1.2.1.5). Catalysed by aldehyde dehydrogenase (NAD(P)+): 120503654, 120503656.
* Very-long-chain acyl-CoA + Malonyl-CoA <=> Very-long-chain 3-oxoacyl-CoA. Very-long-chain acyl-CoA + Malonyl-CoA <=> Very-long-chain 3-oxoacyl-CoA + CO2 + CoA (R10825, EC 2.3.1.199). Catalysed by elongation of very long chain fatty acids protein 6: ELOVL3 (120502100), ELOVL6 (120502780); elongation of very long chain fatty acids protein 2: ELOVL2 (120503581); elongation of very long chain fatty acids protein 5: ELOVL5 (120510928); elongation of very long chain fatty acids protein 1: ELOVL1 (120503307); elongation of very long chain fatty acids protein 4: 120507682, ELOVL4 (120512286); elongation of very long chain fatty acids protein 7: ELOVL7 (120502506).
* Malonyl-CoA <=> Dodecanoyl-[acyl-carrier protein]. Malonyl-CoA + Acetyl-CoA <=> Dodecanoyl-[acyl-carrier protein] (R11671). Catalysed by [acyl-carrier-protein] S-malonyltransferase: MCAT.
* 4-Hydroxybenzoate + all-trans-Nonaprenyl diphosphate <=> 3-Nonaprenyl-4-hydroxybenzoate. all-trans-Nonaprenyl diphosphate + 4-Hydroxybenzoate <=> Diphosphate + 3-Nonaprenyl-4-hydroxybenzoate (R07273, EC 2.5.1.39). Catalysed by 4-hydroxybenzoate polyprenyltransferase: COQ2.
* (9Z,12Z,15Z)-Octadecatrienoic acid <=> Stearidonic acid. (9Z,12Z,15Z)-Octadecatrienoic acid + Reduced acceptor + Oxygen <=> Stearidonic acid + Acceptor + 2 H2O (R07861, EC 1.14.19.-). Catalysed by acyl-CoA 6-desaturase (Delta-6 desaturase): FADS2 (120499564).
* L-Aspartate <=> Oxaloacetate. L-Aspartate + 2-Oxoglutarate <=> Oxaloacetate + L-Glutamate (R00355, EC 2.6.1.1). Catalysed by aspartate aminotransferase, cytoplasmic: GOT1; aspartate aminotransferase, mitochondrial: GOT2.
* Pyruvate <=> Phosphoenolpyruvate. ATP + Pyruvate <=> ADP + Phosphoenolpyruvate (R00200, EC 2.7.1.40). Catalysed by pyruvate kinase: PKM (120508828).
* Pyruvate <=> Acetyl-CoA. Pyruvate + CoA + NAD+ <=> Acetyl-CoA + CO2 + NADH + H+ (R00209, EC 1.2.1.104). Catalysed by pyruvate dehydrogenase E1 component subunit alpha: PDHA1 (120504526); pyruvate dehydrogenase E1 component subunit beta: PDHB (120514097); dihydrolipoyl dehydrogenase: DLD; pyruvate dehydrogenase E2 component (dihydrolipoyllysine-residue acetyltransferase): DLAT (120508358).
* Oxaloacetate <=> Phosphoenolpyruvate. GTP + Oxaloacetate <=> GDP + Phosphoenolpyruvate + CO2 (R00431, EC 4.1.1.32). Catalysed by phosphoenolpyruvate carboxykinase (GTP): PCK1 (120507033).
* Oxaloacetate <=> Phosphoenolpyruvate. ITP + Oxaloacetate <=> IDP + Phosphoenolpyruvate + CO2 (R00726, EC 4.1.1.32). Catalysed by phosphoenolpyruvate carboxykinase (GTP): PCK1.
* Sinapyl alcohol <=> Syringyl lignin (R03919, EC 1.11.1.7). Catalysed by peroxiredoxin 6: PRDX6 (120497571).
* 3,4-Dihydroxy-L-phenylalanine <=> Dopamine. 3,4-Dihydroxy-L-phenylalanine <=> Dopamine + CO2 (R02080, EC 4.1.1.28). Catalysed by aromatic-L-amino-acid/L-tryptophan decarboxylase: DDC.
* Dopamine <=> 3,4-Dihydroxyphenylacetaldehyde. Dopamine + H2O + Oxygen <=> 3,4-Dihydroxyphenylacetaldehyde + Ammonia + Hydrogen peroxide (R04300, EC 1.4.3.21, 1.4.3.4). Catalysed by monoamine oxidase: MAOB (120511852), 120511861; primary-amine oxidase: 120496609.
* L-Tyrosine <=> 3-(4-Hydroxyphenyl)pyruvate. L-Tyrosine + H2O + Oxygen <=> 3-(4-Hydroxyphenyl)pyruvate + Ammonia + Hydrogen peroxide (R00729, EC 1.4.3.2). Catalysed by L-amino-acid oxidase: IL4I1 (120503973).
* L-Tyrosine <=> 3,4-Dihydroxy-L-phenylalanine. L-Tyrosine + Oxygen <=> 3,4-Dihydroxy-L-phenylalanine + H2O (R00731, EC 1.14.18.1). Catalysed by tyrosinase: TYR (120506781).
* L-Tyrosine <=> 3-(4-Hydroxyphenyl)pyruvate. L-Tyrosine + 2-Oxoglutarate <=> 3-(4-Hydroxyphenyl)pyruvate + L-Glutamate (R00734, EC 2.6.1.1, 2.6.1.5). Catalysed by tyrosine aminotransferase: TAT; aspartate aminotransferase, cytoplasmic: GOT1; aspartate aminotransferase, mitochondrial: GOT2.
* L-Tyrosine <=> Tyramine. L-Tyrosine <=> Tyramine + CO2 (R00736, EC 4.1.1.28). Catalysed by aromatic-L-amino-acid/L-tryptophan decarboxylase: DDC.
* Tyramine <=> Dopamine. Tyramine + Oxygen + NADH + H+ <=> Dopamine + NAD+ + H2O (R02383, EC 1.14.18.1). Catalysed by tyrosinase: TYR.
* L-Tyrosine <=> 3,4-Dihydroxy-L-phenylalanine. L-Tyrosine + Tetrahydrobiopterin + Oxygen <=> 3,4-Dihydroxy-L-phenylalanine + 4a-Hydroxytetrahydrobiopterin (R07212, EC 1.14.16.2). Catalysed by tyrosine 3-monooxygenase: 120501694, TH (120511421).
* Coniferyl alcohol <=> Guaiacyl lignin (R02596, EC 1.11.1.7). Catalysed by peroxiredoxin 6: PRDX6.
* 4-Coumaryl alcohol <=> p-Hydroxyphenyl lignin (R04007, EC 1.11.1.7). Catalysed by peroxiredoxin 6: PRDX6.
* Dimethylallyl diphosphate <=> tRNA containing 6-isopentenyladenosine. Dimethylallyl diphosphate + tRNA adenine <=> Diphosphate + tRNA containing 6-isopentenyladenosine (R01122, EC 2.5.1.75). Catalysed by tRNA dimethylallyltransferase: TRIT1 (120513874).
* Menaquinol <=> 2,3-Epoxymenaquinone. 2,3-Epoxymenaquinone + Gla protein + H2O <=> Menaquinol + Gla protein precursor + CO2 + Oxygen (R09991, EC 4.1.1.90). Catalysed by vitamin K-dependent gamma-carboxylase: GGCX (120504920).
* Menaquinone <=> 2,3-Epoxymenaquinone. 2,3-Epoxymenaquinone + Dithiothreitol <=> Menaquinone + Oxidized dithiothreitol + H2O (R09992, EC 1.17.4.4). Catalysed by vitamin-K-epoxide reductase (warfarin-sensitive): VKORC1L1 (120507865), 120508519.
* Phylloquinone <=> Vitamin K1 epoxide. Phylloquinone + Oxidized dithiothreitol + H2O <=> Vitamin K1 epoxide + Dithiothreitol (R03511, EC 1.17.4.4). Catalysed by vitamin-K-epoxide reductase (warfarin-sensitive): VKORC1L1, 120508519.
* Phylloquinol <=> Vitamin K1 epoxide. Gla protein + Vitamin K1 epoxide + H2O <=> Gla protein precursor + Phylloquinol + CO2 + Oxygen (R05144, EC 4.1.1.90). Catalysed by vitamin K-dependent gamma-carboxylase: GGCX.
* L-Histidine <=> Histamine. L-Histidine <=> Histamine + CO2 (R01167, EC 4.1.1.22). Catalysed by histidine decarboxylase: HDC (120508873).
* 2-Oxoglutarate <=> Succinyl-CoA. 2-Oxoglutarate + CoA + NAD+ <=> Succinyl-CoA + CO2 + NADH + H+ (R08549, EC 1.2.1.105). Catalysed by 2-oxoglutarate dehydrogenase E1 component: OGDH (120505447), OGDHL (120507280); dihydrolipoyl dehydrogenase: DLD; 2-oxoglutarate dehydrogenase E2 component (dihydrolipoamide succinyltransferase): DLST (120500375).
* L-Glutamate <=> L-Glutamyl 5-phosphate. ATP + L-Glutamate <=> ADP + L-Glutamyl 5-phosphate (R00239, EC 2.7.2.11). Catalysed by delta-1-pyrroline-5-carboxylate synthetase: ALDH18A1 (120512729).
* Uroporphyrinogen I <=> Coproporphyrinogen I. Uroporphyrinogen I <=> Coproporphyrinogen I + 4 CO2 (R04972, EC 4.1.1.37). Catalysed by uroporphyrinogen decarboxylase: UROD.
* Coproporphyrinogen III <=> Coproporphyrin III. Coproporphyrinogen III + 3 Oxygen <=> Coproporphyrin III + 3 Hydrogen peroxide (R04178, EC 1.3.3.15). Catalysed by protoporphyrinogen/coproporphyrinogen III oxidase: PPOX.
* Heme <=> Biliverdin. Heme + 3 [Reduced NADPH---hemoprotein reductase] + 3 Oxygen <=> Biliverdin + CO + Fe2+ + 3 [Oxidized NADPH---hemoprotein reductase] + 3 H2O (R00311, EC 1.14.14.18). Catalysed by heme oxygenase 1: HMOX1 (120510044); heme oxygenase 2: HMOX2 (120513305).
* Heme <=> Heme O. Heme + H2O + trans,trans-Farnesyl diphosphate <=> Heme O + Diphosphate (R07411, EC 2.5.1.141). Catalysed by heme o synthase: 120499722.
* Heme O <=> Heme A. Heme O + H2O + 2 Acceptor <=> Heme A + 2 Reduced acceptor (R07412, EC 1.17.99.9). Catalysed by heme a synthase: COX15 (120501973).
* 3-Phospho-D-glycerate <=> 3-Phospho-D-glyceroyl phosphate. ATP + 3-Phospho-D-glycerate <=> ADP + 3-Phospho-D-glyceroyl phosphate (R01512, EC 2.7.2.3). Catalysed by phosphoglycerate kinase: PGK1 (120512632).
* 3-Phospho-D-glycerate <=> 3-Phosphonooxypyruvate. 3-Phospho-D-glycerate + NAD+ <=> 3-Phosphonooxypyruvate + NADH + H+ (R01513, EC 1.1.1.95). Catalysed by D-3-phosphoglycerate dehydrogenase / 2-oxoglutarate reductase: PHGDH (120497598).
* L-Serine <=> Pyruvate. L-Serine <=> Pyruvate + Ammonia (R00220, EC 4.3.1.17, 4.3.1.19). Catalysed by threonine dehydratase: 120510913; L-serine/L-threonine ammonia-lyase: SDSL (120510322).
* L-Serine <=> O-Phospho-L-serine. O-Phospho-L-serine + H2O <=> L-Serine + Orthophosphate (R00582, EC 3.1.3.3). Catalysed by phosphoserine phosphatase: PSPH (120507817).
* O-Phospho-L-serine <=> 3-Phosphonooxypyruvate. O-Phospho-L-serine + 2-Oxoglutarate <=> 3-Phosphonooxypyruvate + L-Glutamate (R04173, EC 2.6.1.52). Catalysed by phosphoserine aminotransferase: PSAT1 (120512045).
* L-Serine <=> L-Cysteine. L-Serine + Hydrogen sulfide <=> L-Cysteine + H2O (R00891, EC 4.2.1.22). Catalysed by cystathionine beta-synthase: 120511826, 120511828.
* L-Serine <=> L-Cystathionine. L-Serine + L-Homocysteine <=> L-Cystathionine + H2O (R01290, EC 4.2.1.22). Catalysed by cystathionine beta-synthase: 120511826, 120511828.
* L-Cystathionine <=> L-Cysteine. L-Cystathionine + H2O <=> L-Cysteine + Ammonia + 2-Oxobutanoate (R01001, EC 4.4.1.1). Catalysed by cystathionine gamma-lyase: 120502927, 120502929.
* L-Cystathionine <=> L-Homocysteine. L-Cystathionine + H2O <=> L-Homocysteine + Ammonia + Pyruvate (R01286, EC 4.4.1.13). Catalysed by kynurenine---oxoglutarate transaminase / cysteine-S-conjugate beta-lyase / glutamine---phenylpyruvate transaminase: KYAT1 (120507390), KYAT3 (120510825).
* L-Homocysteine <=> L-Methionine. 5-Methyltetrahydrofolate + L-Homocysteine <=> Tetrahydrofolate + L-Methionine (R00946, EC 2.1.1.13). Catalysed by 5-methyltetrahydrofolate--homocysteine methyltransferase: MTR (120501193).
* 2-Oxo-5-methylthiopentanoic acid <=> Homomethionine. 2-Oxo-5-methylthiopentanoic acid + L-Amino acid <=> Homomethionine + 2-Oxo acid (R08622, EC 2.6.1.-). Catalysed by branched-chain amino acid aminotransferase: BCAT1.
* L-Homocysteine <=> L-Methionine. Betaine + L-Homocysteine <=> N,N-Dimethylglycine + L-Methionine (R02821, EC 2.1.1.5). Catalysed by betaine-homocysteine S-methyltransferase: 120502442.
* D-Glycerate <=> 2-Phospho-D-glycerate. D-Glycerate + ATP <=> 2-Phospho-D-glycerate + ADP (R08572, EC 2.7.1.165). Catalysed by glycerate 2-kinase: GLYCTK (120495682).
* 2-Phospho-D-glycerate <=> Phosphoenolpyruvate. 2-Phospho-D-glycerate <=> Phosphoenolpyruvate + H2O (R00658, EC 4.2.1.11). Catalysed by enolase 1/2/3: ENO2 (120506505), ENO1 (120511010); enolase 4: ENO4 (120502162).
* 2-Phospho-D-glycerate <=> 3-Phospho-D-glycerate (R01518, EC 5.4.2.11). Catalysed by 2,3-bisphosphoglycerate-dependent phosphoglycerate mutase: PGAM1 (120502155); bisphosphoglycerate/phosphoglycerate mutase: BPGM (120501586).
* Ammonia <=> L-Glutamine. L-Glutamine + H2O <=> L-Glutamate + Ammonia (R00256, EC 3.5.1.2, 6.3.5.5). Catalysed by glutaminase: GLS (120511479); carbamoyl-phosphate synthase / aspartate carbamoyltransferase / dihydroorotase: CAD.
* L-Proline <=> (S)-1-Pyrroline-5-carboxylate. L-Proline + NAD+ <=> (S)-1-Pyrroline-5-carboxylate + NADH + H+ (R01248, EC 1.5.1.2). Catalysed by pyrroline-5-carboxylate reductase: PYCR3 (120504556), PYCR1 (120505494).
* L-Proline <=> (S)-1-Pyrroline-5-carboxylate. L-Proline + NADP+ <=> (S)-1-Pyrroline-5-carboxylate + NADPH + H+ (R01251, EC 1.5.1.2). Catalysed by pyrroline-5-carboxylate reductase: PYCR3, PYCR1.
* L-Proline <=> (S)-1-Pyrroline-5-carboxylate. L-Proline + Quinone <=> (S)-1-Pyrroline-5-carboxylate + Hydroquinone (R01253, EC 1.5.5.2). Catalysed by proline dehydrogenase: 120510209.
* ATP + Glycerol <=> ADP + sn-Glycerol 3-phosphate (R00847, EC 2.7.1.30). Catalysed by glycerol kinase: GK (120504524).
* ATP + Glycerone <=> ADP + Glycerone phosphate (R01011, EC 2.7.1.29). Catalysed by triose/dihydroxyacetone kinase / FAD-AMP lyase (cyclizing): TKFC (120499593).
* ADP <=> ATP. ATP + H2O <=> ADP + Orthophosphate (R00086, EC 3.6.1.15, 3.6.1.5, 3.6.1.-). Catalysed by adenosinetriphosphatase: ENTPD2 (120507356); apyrase: ENTPD1 (120502089), ENTPD3 (120504352), 120507357, 120507529, 120507530; nucleoside-triphosphatase: NTPCR (120501262).
* ATP + 1-Acylglycerol <=> ADP + 1-Acyl-sn-glycerol 3-phosphate (R02757, EC 2.7.1.94). Catalysed by acylglycerol kinase: AGK (120501578).
* Links 1-Acylglycerol and Glycerol. 1-Acylglycerol + H2O <=> Glycerol + Fatty acid (R01351, EC 3.1.1.23). Catalysed by acylglycerol lipase: MGLL (120495636).
* Links Glycerol and D-Glyceraldehyde. Glycerol + NAD+ <=> D-Glyceraldehyde + NADH + H+ (R01036, EC 1.1.1.21). Catalysed by aldehyde reductase: 120501564, 120501565, 120501706, 120501716.
* Links D-Glyceraldehyde and D-Glycerate. D-Glyceraldehyde + NAD+ + H2O <=> D-Glycerate + NADH + H+ (R01752, EC 1.2.1.3). Catalysed by aldehyde dehydrogenase (NAD+): 120507694, ALDH3A2, ALDH2; aldehyde dehydrogenase family 9 member A1: ALDH9A1; aldehyde dehydrogenase family 7 member A1: ALDH7A1.
* Links Glycerol and Triacylglycerol. Glycerol + Fatty acid <=> Triacylglycerol (R01350, EC 3.1.1.34). Catalysed by lipoprotein lipase: LPL (120509453).
* Links Triacylglycerol and 1,2-Diacyl-sn-glycerol. Triacylglycerol + H2O <=> 1,2-Diacyl-sn-glycerol + Fatty acid (R02250, EC 3.1.1.3). Catalysed by bile salt-stimulated lipase: 120507539, 120512389; pancreatic triacylglycerol lipase: 120502169; pancreatic lipase-related protein 3: 120502168; patatin-like phospholipase domain-containing protein 2: 120507696, PNPLA2 (120511422); hepatic triacylglycerol lipase: LIPC (120509227); endothelial lipase: LIPG (120513707).
